One subsystem of 1965551.0 (lanl/friendlyNets), a genome-scale metabolic model of Faecalibacterium sp. An122: 4 reactions and 6 genes.
The model file names no subsystems; reactions are grouped by the subsystem or pathway that their identifiers have in BiGG, VMH, KEGG or MetaCyc, so a group may be only a fragment of its pathway.

- (R)-3-Hydroxybutanoyl-CoA ⇌ Crotonyl-CoA + H2O in the cytosol. (3R)-3-Hydroxybutanoyl-CoA hydro-lyase (EC 4.2.1.55), encoded by WP_087381594.1.
- Tartrate → H2O + Oxaloacetate in the cytosol. (R,R)-tartrate hydro-lyase (oxaloacetate-forming) (EC 4.2.1.32), encoded by WP_087385158.1 or WP_087248319.1.
- 4-Hydroxy-2-oxoglutarate ⇌ Glyoxalate + Pyruvate in the cytosol. 4-hydroxy-2-oxoglutarate glyoxylate-lyase (pyruvate-forming) (EC 4.1.3.16, 4.1.3.42), encoded by WP_087246674.1 and WP_087246674.1.
- 2-Phosphoglycolate + H2O → Glycolate + Phosphate in the cytosol. 2-Phosphoglycolate phosphohydrolase (EC 3.1.3.18), encoded by WP_087384175.1 or WP_087245650.1.

Genes: WP_087381594.1, WP_087385158.1, WP_087248319.1, WP_087246674.1, WP_087384175.1, WP_087245650.1

Subsystem: Glyoxylate and dicarboxylate metabolism